Organism: Mus musculus
Category: Metabolic

## Description
A triglyceride (TG, triacylglycerol, TAG, or triacylglyceride) is an ester derived from glycerol and three fatty acids. Triglycerides are the main constituents of body fat in humans and other animals, as well as vegetable fat. They are also present in the blood to enable the bidirectional transference of adipose fat and blood glucose from the liver, and are a major component of human skin oils (Wikipedia). De novo biosynthesis of triglycerides is also known as the phosphatidic acid pathway, and it is mainly associated with the liver and adipose tissue. All membrane-localized enzymes are coloured dark green in the image. First, dihydroxyacetone phosphate (or glycerone phosphate) from glycolysis is used by the cytosolic enzyme glycerol-3-phosphate dehydrogenase [NAD(+)] to synthesize sn-glycerol 3-phosphate. Second, the mitochondrial outer membrane enzyme glycerol-3-phosphate acyltransferase esterifies an acyl-group to the sn-1 position of sn-glycerol 3-phosphate to form 1-acyl-sn-glycerol 3-phosphate (lysophosphatidic acid or LPA). The next three steps are localized to the endoplasmic reticulum membrane. The enzyme 1-acyl-sn-glycerol-3-phosphate acyltransferase converts LPA into phosphatidic acid (1,2-diacyl-sn-glycerol 3-phosphate) by esterifying an acyl-group to the sn-2 position of the glycerol backbone. Next, magnesium-dependent phosphatidate phosphatase catalyzes the conversion of phosphatidic acid into diacylglycerol. Last, the enzyme diacylglycerol O-acyltransferase synthesizes triacylglycerol from diacylglycerol and a fatty acyl-CoA.

## Reactions and transport
1. NADH + Dihydroxyacetone phosphate + Hydrogen Ion => NAD + Glycerol 3-phosphate; catalysed by Glycerol-3-phosphate dehydrogenase [NAD(+)], cytoplasmic (Gpd1)
2. Anteisoheneicosanoyl-CoA + Glycerol 3-phosphate => Coenzyme A + LPA(a-21:0/0:0); catalysed by Glycerol-3-phosphate acyltransferase 1, mitochondrial (Gpam)
3. Transport: LPA(a-21:0/0:0) [Mitochondrial Outer Membrane] => LPA(a-21:0/0:0) [Endoplasmic Reticulum Membrane]
4. LPA(a-21:0/0:0) + Tetradecanoyl-CoA => Coenzyme A + PA(a-21:0/14:0); catalysed by 1-acyl-sn-glycerol-3-phosphate acyltransferase beta (Agpat2)
5. Water + PA(a-21:0/14:0) => DG(a-21:0/14:0/0:0) + Phosphate; catalysed by Phosphatidate phosphatase LPIN1 (Lpin1)
6. DG(a-21:0/14:0/0:0) + Palmityl-CoA => Coenzyme A + TG(a-21:0/14:0/16:0); catalysed by Diacylglycerol O-acyltransferase 1 (Dgat1)

## Linked pathways
Glycolysis via Dihydroxyacetone phosphate

## Proteins
Diacylglycerol O-acyltransferase 1 (Dgat1, Q9Z2A7); Glycerol-3-phosphate acyltransferase 1, mitochondrial (Gpam, Q61586); Phosphatidate phosphatase LPIN1 (Lpin1, Q91ZP3); 1-acyl-sn-glycerol-3-phosphate acyltransferase beta (Agpat2, Q8K3K7); Glycerol-3-phosphate dehydrogenase [NAD(+)], cytoplasmic (Gpd1, P13707)

## Metabolites
Anteisoheneicosanoyl-CoA; Coenzyme A; DG(a-21:0/14:0/0:0); Dihydroxyacetone phosphate; Glycerol 3-phosphate; Hydrogen Ion; LPA(a-21:0/0:0); NAD; NADH; PA(a-21:0/14:0); Palmityl-CoA; Phosphate; TG(a-21:0/14:0/16:0); Tetradecanoyl-CoA; Water

Pathway: De Novo Triacylglycerol Biosynthesis TG(a-21:0/14:0/16:0) (SMP0103102, PW104142)